# Chlorocyclohexane and chlorobenzene degradation - Mycobacterium tuberculosis variant bovis AF2122/97
KEGG pathway mbo00361
Organism: Mycobacterium tuberculosis variant bovis AF2122/97 (Prokaryotes > Bacteria > Actinomycetota > Mycobacterium)
Derived from the reference map by orthology, which does not show that the pathway is active here.
Class: Metabolism > Xenobiotics biodegradation and metabolism

## Reactions
* 1,3,4,6-Tetrachloro-1,4-cyclohexadiene => 2,4,5-Trichloro-2,5-cyclohexadiene-1-ol. 1,3,4,6-Tetrachloro-1,4-cyclohexadiene + H2O <=> 2,4,5-Trichloro-2,5-cyclohexadiene-1-ol + Hydrochloric acid (R05369, EC 3.8.1.5). Catalysed by haloalkane dehalogenase: BQ2027_MB1864C, BQ2027_MB2318, dhaA (BQ2027_MB2610).
* 2,4,5-Trichloro-2,5-cyclohexadiene-1-ol => 2,5-Dichloro-2,5-cyclohexadiene-1,4-diol. 2,4,5-Trichloro-2,5-cyclohexadiene-1-ol + H2O <=> 2,5-Dichloro-2,5-cyclohexadiene-1,4-diol + Hydrochloric acid (R05370, EC 3.8.1.5). Catalysed by haloalkane dehalogenase: BQ2027_MB1864C, BQ2027_MB2318, dhaA.
* 2,5-Dichloro-carboxymethylenebut-2-en-4-olide => 2,5-Dichloro-4-oxohex-2-enedioate. 2,5-Dichloro-carboxymethylenebut-2-en-4-olide + H2O <=> 2,5-Dichloro-4-oxohex-2-enedioate (R06835, EC 3.1.1.45). Catalysed by carboxymethylenebutenolidase: BQ2027_MB2080, BQ2027_MB2787.
* cis-2-Chloro-4-carboxymethylenebut-2-en-1,4-olide => 2-Chloromaleylacetate. cis-2-Chloro-4-carboxymethylenebut-2-en-1,4-olide + H2O <=> 2-Chloromaleylacetate (R05511, EC 3.1.1.45). Catalysed by carboxymethylenebutenolidase: BQ2027_MB2080, BQ2027_MB2787.
* trans-4-Carboxymethylenebut-2-en-4-olide => 2-Maleylacetate. trans-4-Carboxymethylenebut-2-en-4-olide + H2O <=> 2-Maleylacetate (R06838, EC 3.1.1.45). Catalysed by carboxymethylenebutenolidase: BQ2027_MB2080, BQ2027_MB2787.
* cis-4-Carboxymethylenebut-2-en-4-olide => 2-Maleylacetate. cis-4-Carboxymethylenebut-2-en-4-olide + H2O <=> 2-Maleylacetate (R03893, EC 3.1.1.45). Catalysed by carboxymethylenebutenolidase: BQ2027_MB2080, BQ2027_MB2787.
* Protoanemonin => cis-Acetylacrylate. Protoanemonin + H2O <=> cis-Acetylacrylate (R05510, EC 3.1.1.45). Catalysed by carboxymethylenebutenolidase: BQ2027_MB2080, BQ2027_MB2787.
* beta-1,2,3,4,5,6-Hexachlorocyclohexane => beta-2,3,4,5,6-Pentachlorocyclohexanol. beta-1,2,3,4,5,6-Hexachlorocyclohexane + H2O <=> beta-2,3,4,5,6-Pentachlorocyclohexanol + Hydrochloric acid (R07669, EC 3.8.1.5). Catalysed by haloalkane dehalogenase: BQ2027_MB1864C, BQ2027_MB2318, dhaA.
* beta-2,3,4,5,6-Pentachlorocyclohexanol => beta-2,3,5,6-Tetrachloro-1,4-cyclohexanediol. beta-2,3,4,5,6-Pentachlorocyclohexanol + H2O <=> beta-2,3,5,6-Tetrachloro-1,4-cyclohexanediol + Hydrochloric acid (R07670, EC 3.8.1.5). Catalysed by haloalkane dehalogenase: BQ2027_MB1864C, BQ2027_MB2318, dhaA.
* 2,3,5-Trichlorodienelactone => 2,3,5-Trichloromaleylacetate. 2,3,5-Trichlorodienelactone + H2O <=> 2,3,5-Trichloromaleylacetate (R09136, EC 3.1.1.45). Catalysed by carboxymethylenebutenolidase: BQ2027_MB2080, BQ2027_MB2787.
